One subsystem of Path2Models BMID000000140650, a genome-scale metabolic model of Chloroflexus aurantiacus (strain ATCC 29364 / DSM 637 / Y-400-fl): 1 reaction and 1 gene.
The model assigns no subsystems; reactions are grouped by the KEGG pathway of their KEGG reaction, so a group may be only a fragment of its pathway. Arrows are two-way because the pipeline did not curate directions.

- Dimethylallyl diphosphate + polynucleotide <-> diphosphate(3-) + tRNA containing 6-isopentenyladenosine in the intracellular. delta2-isopentenyl-diphosphate:tRNA isopentenyltransferase (EC 2.5.1.75, 2.5.1.8), encoded by Chy400_0378. KEGG R01122.

Subsystem: Zeatin biosynthesis